Caprolactam degradation in Pseudomonas fluorescens F113
Subsystem of Path2Models BMID000000141042, a genome-scale metabolic model of Pseudomonas fluorescens F113. It holds 4 reactions and 12 genes.
The model assigns no subsystems; reactions are grouped by the KEGG pathway of their KEGG reaction, so a group may be only a fragment of its pathway. Arrows are two-way because the pipeline did not curate directions.

1. (3S)-3-hydroxyacyl-CoA hydro-lyase (MNXR60329_i), EC 4.2.1.17
   H2O + 2,3-didehydroadipoyl-CoA <=> 3-hydroxyadipyl-CoA  (intracellular)
   Genes: PSF113_2640 or PSF113_2853 or PSF113_4096 or PSF113_3988 or PSF113_4100
   KEGG R06942

2. (S)-3-hydroxyacyl-CoA:NAD+ oxidoreductase (MNXR60328_i), EC 1.1.1.157, 1.1.1.35
   H(+) + NADH(2-) + 3-oxoadipyl-CoA(5-) <=> 3-hydroxyadipyl-CoA + NAD(+)  (intracellular)
   Genes: PSF113_3349 or PSF113_3404 or PSF113_5456 or PSF113_3988 or PSF113_4100 or MetaCyc_GJXA_299_MONOMER or MetaCyc_GJXA_3371_MONOMER
   KEGG R06941

3. 6-oxohexanoate:NADP oxidoreductase (MNXR6968_i), EC 1.2.1.4, 1.2.1.63
   H2O + NADP(+) + 6-oxohexanoate <=> 2 H(+) + adipate(2-) + NADPH  (intracellular)
   Genes: PSF113_3648
   KEGG R05099

4. epsilon-Caprolactone lactonohydrolase (MNXR15422_i), EC 3.1.1.-, 3.1.1.17
   H2O + hexano-6-lactone <=> H(+) + 6-hydroxyhexanoate  (intracellular)
   Genes: PSF113_2201
   KEGG R03751